Folate Metabolism in an organism or community that the file does not name
Subsystem of SRR9221957.asm1 (Gibbons-Lab/2021_microbiome_course_data), a genome-scale metabolic model of an organism or community that the file does not name. It holds 13 reactions and 12 genes.
The model file names no subsystems; reactions are grouped by the subsystem or pathway that their identifiers have in BiGG, VMH, KEGG or MetaCyc, so a group may be only a fragment of its pathway.

1. Alkaline phosphatase  Dihydroneopterin, EC 3.1.3.1
   2-Amino-4-hydroxy-6-(erythro-1,2,3-trihydroxypropyl)dihydropteridine triphosphate + 3 H2O → Dihydroneopterin + 2 H+ + 3 Phosphate  (cytosol)
   Genes: k79_112_18 or k79_136_19

2. Folate reductase, EC 1.5.1.3
   Folate + Nicotinamide adenine dinucleotide phosphate - reduced + H+ → 7,8-Dihydrofolate + Nicotinamide adenine dinucleotide phosphate  (cytosol)
   Genes: k79_79_45

3. Formate-tetrahydrofolate ligase, EC 6.3.4.3
   ATP + Formate + 5,6,7,8-Tetrahydrofolate → 10-Formyltetrahydrofolate + ADP + Phosphate  (cytosol)
   Genes: k79_100_14 or k79_13_12

4. Methenyltetrahydrofolate cyclohydrolase, EC 1.5.1.15, 3.5.4.9
   H2O + 5,10-Methenyltetrahydrofolate ⇌ 10-Formyltetrahydrofolate + H+  (cytosol)
   Genes: k79_100_14 or k79_13_12

5. Glycolaldehyde dehydrogenase, EC 1.2.1.21
   Glycolaldehyde + H2O + Nicotinamide adenine dinucleotide → Glycolate + 2 H+ + Nicotinamide adenine dinucleotide - reduced  (cytosol)
   Genes: k79_112_27

6. Glycine Cleavage System, EC 1.4.4.2, 1.8.1.4, 2.1.2.10
   Glycine + Nicotinamide adenine dinucleotide + 5,6,7,8-Tetrahydrofolate → CO2 + 5,10-Methylenetetrahydrofolate + Nicotinamide adenine dinucleotide - reduced + Ammonium  (cytosol)
   Genes: k79_24_32

7. Methylenetetrahydrofolate dehydrogenase (NADP), EC 1.5.1.5
   5,10-Methylenetetrahydrofolate + Nicotinamide adenine dinucleotide phosphate ⇌ 5,10-Methenyltetrahydrofolate + Nicotinamide adenine dinucleotide phosphate - reduced  (cytosol)
   Genes: k79_100_14 or k79_13_12

8. Methenyltetrahydrofolate cyclohydrolase, EC 1.5.1.15, 3.5.4.9
   H2O + 5,10-Methenyltetrahydrofolate → 10-Formyltetrahydrofolate + H+  (cytosol)
   Genes: k79_100_14

9. Tetrahydrofolate aminomethyltransferase, EC 2.1.2.10
   H2O + 5,10-Methenyltetrahydrofolate → 5-Formyltetrahydrofolate + H+  (cytosol)
   Genes: k79_100_13

10. 5 formethyltetrahydrofolate cyclo ligase, EC 6.3.3.2
   5-Formyltetrahydrofolate + ATP → ADP + 5,10-Methenyltetrahydrofolate + Phosphate  (cytosol)
   Genes: k79_119_52

11. Methylenetetrahydrofolate dehydrogenase  NAD, EC 1.5.1.15
   5,10-Methylenetetrahydrofolate + Nicotinamide adenine dinucleotide → 5,10-Methenyltetrahydrofolate + Nicotinamide adenine dinucleotide - reduced  (cytosol)
   Genes: k79_100_14

12. 2-amino-4-hydroxy-6-hydroxymethyldihydropteridine diphosphokinase
   2 Amino 4 hydroxy 6 hydroxymethyl 7 8 dihydropteridine + ATP → 2 Amino 4 hydroxy 6 hydroxymethyl 7 8 dihydropteridine diphosphate + AMP + H+  (cytosol)
   Genes: k79_134_22 or k79_134_24 or k79_74_15

13. Dihydropteroate synthase, EC 2.5.1.15
   2 Amino 4 hydroxy 6 hydroxymethyl 7 8 dihydropteridine diphosphate + 4-Aminobenzoate → Dihydropteroate + Diphosphate  (cytosol)
   Genes: k79_134_24